Pathway: Nucleotide metabolism - Prevotella bivia
KEGG pathway pbiv01232
Organism: Prevotella bivia (Prokaryotes > Bacteria > Bacteroidota > Prevotella)
The steps and any description are KEGG's general ones. This genome's genes are matched to them by orthology.
Class: Pathway map

## Guanine ribonucleotide biosynthesis, IMP => GDP,GTP (module M00050, partly present)
(1) IMP => Xanthosine 5'-phosphate. IMP + NAD+ + H2O <=> Xanthosine 5'-phosphate + NADH + H+ (R01130, EC 1.1.1.205). Catalysed by IMP dehydrogenase: guaB (QP022_04765).
(2) Xanthosine 5'-phosphate => GMP. ATP + Xanthosine 5'-phosphate + Ammonia <=> AMP + Diphosphate + GMP (R01230, EC 6.3.5.2). Catalysed by GMP synthase (glutamine-hydrolysing): guaA (QP022_09005). Alternatively: ATP + Xanthosine 5'-phosphate + L-Glutamine + H2O <=> AMP + Diphosphate + GMP + L-Glutamate (R01231, EC 6.3.5.2). Catalysed by GMP synthase (glutamine-hydrolysing): guaA.
(3) GMP <=> GDP. ATP + GMP <=> ADP + GDP (R00332, EC 2.7.4.8). Catalysed by guanylate kinase: gmk (QP022_02150).
(4) GDP <=> GTP. Reaction R00330. No gene is listed for this step.

## Deoxyribonucleotide biosynthesis, ADP/GDP/CDP/UDP => dATP/dGTP/dCTP/dUTP (module M00053, partly present)
(1) ADP => dADP. dADP + Thioredoxin disulfide + H2O <=> Thioredoxin + ADP (R02017, EC 1.17.4.1). Catalysed by ribonucleoside-diphosphate reductase alpha chain: QP022_04045, QP022_10515; ribonucleoside-diphosphate reductase beta chain: QP022_04040.
(2) dADP <=> dATP. Reaction R01137. No gene is listed for this step.
(3) New starting compound: GDP => dGDP. dGDP + Thioredoxin disulfide + H2O <=> GDP + Thioredoxin (R02019, EC 1.17.4.1). Catalysed by ribonucleoside-diphosphate reductase alpha chain: QP022_04045, QP022_10515; ribonucleoside-diphosphate reductase beta chain: QP022_04040.
(4) dGDP <=> dGTP. Reaction R01857. No gene is listed for this step.
(5) New starting compound: CDP => dCDP. dCDP + Thioredoxin disulfide + H2O <=> Thioredoxin + CDP (R02024, EC 1.17.4.1). Catalysed by ribonucleoside-diphosphate reductase alpha chain: QP022_04045, QP022_10515; ribonucleoside-diphosphate reductase beta chain: QP022_04040.
(6) dCDP <=> dCTP. Reaction R02326. No gene is listed for this step.
(7) New starting compound: UDP <=> dUDP. dUDP + Thioredoxin disulfide + H2O <=> Thioredoxin + UDP (R02018, EC 1.17.4.1). Catalysed by ribonucleoside-diphosphate reductase alpha chain: QP022_04045, QP022_10515; ribonucleoside-diphosphate reductase beta chain: QP022_04040.
(8) dUDP <=> dUTP. Reaction R02331. No gene is listed for this step.

## Adenine ribonucleotide degradation, AMP => Urate (module M00958, partly present)
(1) AMP => IMP. Reaction R00181. No gene is listed for this step.
(2) IMP => Inosine. IMP + H2O <=> Inosine + Orthophosphate (R01126, EC 3.1.3.5). Catalysed by 5'-nucleotidase: QP022_01635; 5'/3'-nucleotidase: surE (QP022_01520).
(3) From the substrate of step 1: AMP => Adenosine. AMP + H2O <=> Adenosine + Orthophosphate (R00183, EC 3.1.3.5). Catalysed by 5'-nucleotidase: QP022_01635; 5'/3'-nucleotidase: surE.
(4) Adenosine => Inosine. Adenosine + H2O <=> Inosine + Ammonia (R01560, EC 3.5.4.4). Catalysed by purine-nucleoside/S-methyl-5'-thioadenosine phosphorylase / adenosine deaminase: pgeF (QP022_01675).
(5) Inosine <=> Hypoxanthine. Inosine + Orthophosphate <=> Hypoxanthine + alpha-D-Ribose 1-phosphate (R01863, EC 2.4.2.1). Catalysed by purine-nucleoside phosphorylase: QP022_04325; purine-nucleoside/S-methyl-5'-thioadenosine phosphorylase / adenosine deaminase: pgeF.
(6) Hypoxanthine => Xanthine. Reaction R01768 or R01769. No gene is listed for this step.
(7) Xanthine => Urate. Reaction R02103 or R02107. No gene is listed for this step.

## Adenine ribonucleotide biosynthesis, IMP => ADP,ATP (module M00049, partly present)
(1) IMP => N6-(1,2-Dicarboxyethyl)-AMP. GTP + IMP + L-Aspartate <=> GDP + Orthophosphate + N6-(1,2-Dicarboxyethyl)-AMP (R01135, EC 6.3.4.4). Catalysed by adenylosuccinate synthase: QP022_06560.
(2) N6-(1,2-Dicarboxyethyl)-AMP => AMP. N6-(1,2-Dicarboxyethyl)-AMP <=> Fumarate + AMP (R01083, EC 4.3.2.2). Catalysed by adenylosuccinate lyase: purB (QP022_09220).
(3) AMP <=> ADP. ATP + AMP <=> 2 ADP (R00127, EC 2.7.4.3). Catalysed by adenylate kinase: QP022_01685.
(4) ADP <=> ATP. Reaction R00331. No gene is listed for this step.

## Pyrimidine ribonucleotide biosynthesis, UMP => UDP/UTP,CDP/CTP (module M00052, partly present)
(1) UMP <=> UDP. ATP + UMP <=> ADP + UDP (R00158, EC 2.7.4.22). Catalysed by uridylate kinase: pyrH (QP022_10235).
(2) UDP <=> UTP. Reaction R00156. No gene is listed for this step.
(3) UTP => CTP. ATP + UTP + Ammonia <=> ADP + Orthophosphate + CTP (R00571, EC 6.3.4.2). Catalysed by CTP synthase: QP022_05790. Alternatively: ATP + UTP + L-Glutamine + H2O <=> ADP + Orthophosphate + CTP + L-Glutamate (R00573, EC 6.3.4.2). Catalysed by CTP synthase: QP022_05790.
(4) CTP <=> CDP. Reaction R00570. No gene is listed for this step.

## Pyrimidine deoxyribonucleotide biosynthesis, UDP => dTTP (module M00938, partly present)
(1) UDP <=> dUDP. Reaction R02018 (QP022_04045, QP022_10515, QP022_04040), as in step 7 of module M00053.
(2) dUDP <=> dUTP. Reaction R02331. No gene is listed for this step.
(3) dUTP => dUMP. dUTP + H2O <=> dUMP + Diphosphate (R02100, EC 3.6.1.23). Catalysed by dUTP diphosphatase: dut (QP022_04200).
(4) dUMP => dTMP. dUMP + 5,10-Methylenetetrahydrofolate <=> Dihydrofolate + dTMP (R02101, EC 2.1.1.45). Catalysed by thymidylate synthase: QP022_00560.
(5) dTMP => dTDP. Reaction R02094. No gene is listed for this step.
(6) dTDP <=> dTTP. Reaction R02093. No gene is listed for this step.

## Guanine ribonucleotide degradation, GMP => Urate (module M00959, partly present)
(1) GMP => Guanosine. GMP + H2O <=> Guanosine + Orthophosphate (R01227, EC 3.1.3.5). Catalysed by 5'-nucleotidase: QP022_01635; 5'/3'-nucleotidase: surE.
(2) Guanosine <=> Guanine. Guanosine + Orthophosphate <=> Guanine + alpha-D-Ribose 1-phosphate (R02147, EC 2.4.2.1). Catalysed by purine-nucleoside phosphorylase: QP022_04325; purine-nucleoside/S-methyl-5'-thioadenosine phosphorylase / adenosine deaminase: pgeF.
(3) Guanine => Xanthine. Guanine + H2O <=> Xanthine + Ammonia (R01676, EC 3.5.4.3). Catalysed by guanine deaminase: QP022_07865.
(4) Xanthine => Urate. Reaction R02103 or R02107. No gene is listed for this step.

## Further reactions
  Adenine <=> AMP. AMP + Diphosphate <=> Adenine + 5-Phospho-alpha-D-ribose 1-diphosphate (R00190, EC 2.4.2.7). Catalysed by adenine phosphoribosyltransferase: QP022_03010.
  Hypoxanthine => IMP. IMP + Diphosphate <=> Hypoxanthine + 5-Phospho-alpha-D-ribose 1-diphosphate (R01132, EC 2.4.2.8). Catalysed by hypoxanthine phosphoribosyltransferase: hpt (QP022_01690).
  dGTP => Deoxyguanosine. dGTP + H2O <=> Deoxyguanosine + Triphosphate (R01856, EC 3.1.5.1). Catalysed by dGTPase: dgt (QP022_04195).
  dGMP => Deoxyguanosine. dGMP + H2O <=> Deoxyguanosine + Orthophosphate (R01968, EC 3.1.3.5). Catalysed by 5'-nucleotidase: QP022_01635; 5'/3'-nucleotidase: surE.
  Deoxyguanosine <=> Guanine. Deoxyguanosine + Orthophosphate <=> Guanine + 2-Deoxy-D-ribose 1-phosphate (R01969, EC 2.4.2.1). Catalysed by purine-nucleoside phosphorylase: QP022_04325.
  Guanine => GMP. GMP + Diphosphate <=> Guanine + 5-Phospho-alpha-D-ribose 1-diphosphate (R01229, EC 2.4.2.22, 2.4.2.8). Catalysed by hypoxanthine phosphoribosyltransferase: hpt; xanthine phosphoribosyltransferase: xpt (QP022_07215).
  dGMP <=> dGDP. ATP + dGMP <=> ADP + dGDP (R02090, EC 2.7.4.8). Catalysed by guanylate kinase: gmk.
  Uracil => UMP. UMP + Diphosphate <=> Uracil + 5-Phospho-alpha-D-ribose 1-diphosphate (R00966, EC 2.4.2.9). Catalysed by uracil phosphoribosyltransferase: upp (QP022_03365).
  UMP => Uridine. UMP + H2O <=> Uridine + Orthophosphate (R00963, EC 3.1.3.5). Catalysed by 5'-nucleotidase: QP022_01635; 5'/3'-nucleotidase: surE.
  Uridine => UMP. ATP + Uridine <=> ADP + UMP (R00964, EC 2.7.1.48). Catalysed by uridine kinase: QP022_03390, udk (QP022_05025).
  Uridine => UMP. GTP + Uridine <=> GDP + UMP (R00968, EC 2.7.1.48). Catalysed by uridine kinase: QP022_03390, udk.
  Uridine <=> Uracil. Uridine + Orthophosphate <=> Uracil + alpha-D-Ribose 1-phosphate (R01876, EC 2.4.2.3). Catalysed by uridine phosphorylase: QP022_07490.
  CMP => Cytidine. CMP + H2O <=> Cytidine + Orthophosphate (R00511, EC 3.1.3.5). Catalysed by 5'-nucleotidase: QP022_01635; 5'/3'-nucleotidase: surE.
  Cytidine => CMP. ATP + Cytidine <=> ADP + CMP (R00513, EC 2.7.1.48). Catalysed by uridine kinase: QP022_03390, udk.
  CMP <=> CDP. ATP + CMP <=> ADP + CDP (R00512, EC 2.7.4.25). Catalysed by CMP/dCMP kinase: cmk (QP022_06425).
  Cytidine => CMP. GTP + Cytidine <=> GDP + CMP (R00517, EC 2.7.1.48). Catalysed by uridine kinase: QP022_03390, udk.
  Cytidine => Uridine. Cytidine + H2O <=> Uridine + Ammonia (R01878, EC 3.5.4.5). Catalysed by cytidine deaminase: QP022_03300.
  dCMP => dUMP. dCMP + H2O <=> dUMP + Ammonia (R01663, EC 3.5.4.12). Catalysed by dCMP deaminase: QP022_07745.
  dUMP => Deoxyuridine. dUMP + H2O <=> Deoxyuridine + Orthophosphate (R02102, EC 3.1.3.5). Catalysed by 5'-nucleotidase: QP022_01635; 5'/3'-nucleotidase: surE.
  Deoxyuridine => dUMP. ATP + Deoxyuridine <=> ADP + dUMP (R02099, EC 2.7.1.21). Catalysed by thymidine kinase: QP022_09055.
  dCMP => Deoxycytidine. dCMP + H2O <=> Deoxycytidine + Orthophosphate (R01664, EC 3.1.3.5). Catalysed by 5'-nucleotidase: QP022_01635; 5'/3'-nucleotidase: surE.
  Deoxycytidine => dCMP. ATP + Deoxycytidine <=> ADP + dCMP (R01666, EC 2.7.1.74). Catalysed by deoxyadenosine/deoxycytidine kinase: QP022_09530, QP022_09535.
  dCMP <=> dCDP. ATP + dCMP <=> ADP + dCDP (R01665, EC 2.7.4.25). Catalysed by CMP/dCMP kinase: cmk.
  Deoxycytidine => Deoxyuridine. Deoxycytidine + H2O <=> Deoxyuridine + Ammonia (R02485, EC 3.5.4.5). Catalysed by cytidine deaminase: QP022_03300.
  dTMP => Thymidine. dTMP + H2O <=> Thymidine + Orthophosphate (R01569, EC 3.1.3.5). Catalysed by 5'-nucleotidase: QP022_01635; 5'/3'-nucleotidase: surE.
  Thymidine => dTMP. ATP + Thymidine <=> ADP + dTMP (R01567, EC 2.7.1.21). Catalysed by thymidine kinase: QP022_09055.
  dTTP => dTMP. dTTP + H2O <=> dTMP + Diphosphate (R11323, EC 3.6.1.-). Catalysed by nucleoside triphosphate pyrophosphatase: QP022_06250.
  Adenosine <=> Adenine. Adenosine + Orthophosphate <=> Adenine + alpha-D-Ribose 1-phosphate (R01561, EC 2.4.2.1). Catalysed by purine-nucleoside phosphorylase: QP022_04325; purine-nucleoside/S-methyl-5'-thioadenosine phosphorylase / adenosine deaminase: pgeF.
  Xanthine => Xanthosine 5'-phosphate. Xanthosine 5'-phosphate + Diphosphate <=> Xanthine + 5-Phospho-alpha-D-ribose 1-diphosphate (R02142, EC 2.4.2.22, 2.4.2.8). Catalysed by hypoxanthine phosphoribosyltransferase: hpt; xanthine phosphoribosyltransferase: xpt.
  Xanthosine 5'-phosphate => Xanthosine. Xanthosine 5'-phosphate + H2O <=> Xanthosine + Orthophosphate (R02719, EC 3.1.3.5). Catalysed by 5'-nucleotidase: QP022_01635; 5'/3'-nucleotidase: surE.
  Xanthosine <=> Xanthine. Xanthosine + Orthophosphate <=> Xanthine + alpha-D-Ribose 1-phosphate (R02297, EC 2.4.2.1). Catalysed by purine-nucleoside phosphorylase: QP022_04325.
  ATP => dATP. ATP + Formate <=> dATP + CO2 + H2O (R11634, EC 1.1.98.6). Catalysed by ribonucleoside-triphosphate reductase (formate): nrdD (QP022_06835).
  GTP => dGTP. GTP + Formate <=> dGTP + CO2 + H2O (R11633, EC 1.1.98.6). Catalysed by ribonucleoside-triphosphate reductase (formate): nrdD.
  UTP => UMP. UTP + H2O <=> UMP + Diphosphate (R00662, EC 3.6.1.-). Catalysed by nucleoside triphosphate pyrophosphatase: QP022_06250.
  UTP => dUTP. UTP + Formate <=> dUTP + CO2 + H2O (R11635, EC 1.1.98.6). Catalysed by ribonucleoside-triphosphate reductase (formate): nrdD.
  CTP => CMP. CTP + H2O <=> CMP + Diphosphate (R00515, EC 3.6.1.-). Catalysed by nucleoside triphosphate pyrophosphatase: QP022_06250.
  CTP => dCTP. CTP + Formate <=> dCTP + CO2 + H2O (R11636, EC 1.1.98.6). Catalysed by ribonucleoside-triphosphate reductase (formate): nrdD.
  XTP => Xanthosine 5'-phosphate. XTP + H2O <=> Xanthosine 5'-phosphate + Diphosphate (R02720, EC 3.6.1.66). Catalysed by XTP/dITP diphosphohydrolase: QP022_03090.
  dITP => 2'-Deoxyinosine 5'-phosphate. dITP + H2O <=> 2'-Deoxyinosine 5'-phosphate + Diphosphate (R03531, EC 3.6.1.66). Catalysed by XTP/dITP diphosphohydrolase: QP022_03090.
  2'-Deoxyinosine 5'-phosphate => Deoxyinosine. 2'-Deoxyinosine 5'-phosphate + H2O <=> Deoxyinosine + Orthophosphate (R12958, EC 3.1.3.5). Catalysed by 5'-nucleotidase: QP022_01635; 5'/3'-nucleotidase: surE.
  Deoxyinosine <=> Hypoxanthine. Deoxyinosine + Orthophosphate <=> Hypoxanthine + 2-Deoxy-D-ribose 1-phosphate (R02748, EC 2.4.2.1). Catalysed by purine-nucleoside phosphorylase: QP022_04325.
  dAMP <=> dADP. ATP + dAMP <=> ADP + dADP (R01547, EC 2.7.4.3). Catalysed by adenylate kinase: QP022_01685.
  dAMP => Deoxyadenosine. dAMP + H2O <=> Deoxyadenosine + Orthophosphate (R02088, EC 3.1.3.5). Catalysed by 5'-nucleotidase: QP022_01635; 5'/3'-nucleotidase: surE.
  Deoxyadenosine => dAMP. ATP + Deoxyadenosine <=> ADP + dAMP (R02089, EC 2.7.1.76). Catalysed by deoxyadenosine/deoxycytidine kinase: QP022_09530, QP022_09535.
  Deoxyadenosine <=> Adenine. Deoxyadenosine + Orthophosphate <=> Adenine + 2-Deoxy-D-ribose 1-phosphate (R02557, EC 2.4.2.1). Catalysed by purine-nucleoside phosphorylase: QP022_04325.
